One subsystem of Fusarium_graminearum_carvefungi (JorgeAEP/JorgeEspejel_MasterThesis), a genome-scale metabolic model of Fusarium graminearum: 8 reactions and 6 genes.
The model file names no subsystems; reactions are grouped by the subsystem or pathway that their identifiers have in BiGG, VMH, KEGG or MetaCyc, so a group may be only a fragment of its pathway.

1. (R)-Mevalonate:NADP+ oxidoreductase (CoA acylating) (1.1.1.34)
   2 H+ + (S)-3-hydroxy-3-methylglutaryl-CoA + 2 NADPH(4-) -> coenzyme A(4-) + (R)-mevalonate + 2 NADP(3-)  (cytosol)
   Genes: XP_011328582.1
   KEGG R02082

2. ATP:(R)-mevalonate 5-phosphotransferase (2.7.1.36)
   ATP(4-) + (R)-mevalonate -> (R)-5-phosphonatomevalonate(3-) + ADP(3-) + H+  (cytosol)
   Genes: FGSG_05912
   KEGG R02245

3. ATP:(R)-5-phosphomevalonate phosphotransferase (2.7.4.2)
   (R)-5-phosphonatomevalonate(3-) + ATP(4-) -> (R)-5-diphosphonatomevalonate(4-) + ADP(3-)  (cytosol)
   Genes: FGSG_09764
   KEGG R03245

4. ATP:(R)-5-diphosphomevalonate carboxy-lyase (adding ATP) (4.1.1.33)
   (R)-5-diphosphonatomevalonate(4-) + ATP(4-) -> ADP(3-) + CO2 + isopentenyl diphosphate + phosphate  (cytosol)
   Genes: XP_011319398.1
   KEGG R01121

5. Dimethylallyl-diphosphate:isopentenyl-diphosphate dimethylallyltranstransferase (2.5.1.1)
   dimethylallyl diphosphate + isopentenyl diphosphate -> geranyl diphosphate(3-) + diphosphate(3-)  (cytosol)
   Genes: XP_011319033.1
   KEGG R01658

6. Geranyl-diphosphate:isopentenyl-diphosphate geranyltrans-transferase (2.5.1.10)
   geranyl diphosphate(3-) + isopentenyl diphosphate -> 2-trans,6-trans-farnesyl diphosphate(3-) + diphosphate(3-)  (cytosol)
   Genes: XP_011319033.1
   KEGG R02003

7. trans.trans-Farnesyl-diphosphate:isopentenyl-diphosphate farnesyltranstransferase (2.5.1.29)
   2-trans,6-trans-farnesyl diphosphate(3-) + isopentenyl diphosphate -> geranylgeranyl diphosphate(3-) + diphosphate(3-)  (cytosol)
   Genes: XP_011319033.1
   KEGG R02061

8. Isopentenyl-diphosphate delta3-delta2-isomerase (5.3.3.2)
   isopentenyl diphosphate <-> dimethylallyl diphosphate  (cytosol)
   Genes: XP_011327980.1
   KEGG R01123

Genes: XP_011328582.1, XP_011319033.1, FGSG_05912, FGSG_09764, XP_011319398.1, XP_011327980.1

Subsystem: Terpenoid backbone biosynthesis